# Cardiolipin Biosynthesis CL(16:0/20:4(5Z,8Z,11Z,14Z)/18:1(9Z)/18:2(9Z,11Z)) (SMP0207425)

Organism: Homo sapiens
Category: Metabolite Pathway / Metabolic

## Description
Cardiolipin (CL) is an important component of the inner mitochondrial membrane where it constitutes about 20% of the total lipid composition. It is essential for the optimal function of numerous enzymes that are involved in mitochondrial energy metabolism (Wikipedia). Cardiolipin biosynthesis occurs mainly in the mitochondria, but there also exists an alternative synthesis route for CDP-diacylglycerol that takes place in the endoplasmic reticulum. This second route may supplement this pathway. All membrane-localized enzymes are coloured dark green in the image. First, dihydroxyacetone phosphate (or glycerone phosphate) from glycolysis is used by the cytosolic enzyme glycerol-3-phosphate dehydrogenase [NAD(+)] to synthesize sn-glycerol 3-phosphate. Second, the mitochondrial outer membrane enzyme glycerol-3-phosphate acyltransferase esterifies an acyl-group to the sn-1 position of sn-glycerol 3-phosphate to form 1-acyl-sn-glycerol 3-phosphate (lysophosphatidic acid or LPA). Third, the enzyme 1-acyl-sn-glycerol-3-phosphate acyltransferase converts LPA into phosphatidic acid (PA or 1,2-diacyl-sn-glycerol 3-phosphate) by esterifying an acyl-group to the sn-2 position of the glycerol backbone. PA is then transferred to the inner mitochondrial membrane to continue cardiolipin synthesis. Fourth, magnesium-dependent phosphatidate cytidylyltransferase catalyzes the conversion of PA into CDP-diacylglycerol. Fifth, CDP-diacylglycerol--glycerol-3-phosphate 3-phosphatidyltransferase synthesizes phosphatidylglycerophosphate (PGP). Sixth, phosphatidylglycerophosphatase and protein-tyrosine phosphatase dephosphorylates PGP to form phosphatidylglycerol (PG). Last, cardiolipin synthase catalyzes the synthesis of cardiolipin by transferring a phosphatidyl group from a second CDP-diacylglycerol to PG. It requires a divalent metal cation cofactor.

## Reactions among these elements
1. Dihydroxyacetone phosphate + NADH => Glycerol 3-phosphate + NAD; catalysed by Glycerol-3-phosphate dehydrogenase [NAD(+)], cytoplasmic (GPD1)
2. LysoPA(16:0/0:0) + Arachidonyl-CoA => PA(16:0/20:4(5Z,8Z,11Z,14Z)) + Coenzyme A; catalysed by 1-Acyl-sn-glycerol-3-phosphate acyltransferase epsilon (AGPAT5)
3. Cytidine triphosphate + PA(16:0/20:4(5Z,8Z,11Z,14Z)) => Pyrophosphate + CDP-DG(16:0/20:4(5Z,8Z,11Z,14Z)); catalysed by Phosphatidate cytidylyltransferase 2 (CDS2)
4. CDP-DG(16:0/20:4(5Z,8Z,11Z,14Z)) + Glycerol 3-phosphate => PGP(16:0/20:4(5Z,8Z,11Z,14Z)) + Cytidine monophosphate; catalysed by CDP-diacylglycerol--glycerol-3-phosphate 3-phosphatidyltransferase, mitochondrial (PGS1)

## Proteins
Glycerol-3-phosphate dehydrogenase [NAD(+)], cytoplasmic (GPD1, P21695); 1-Acyl-sn-glycerol-3-phosphate acyltransferase epsilon (AGPAT5, Q9NUQ2); Phosphatidate cytidylyltransferase 2 (CDS2, O95674); CDP-diacylglycerol--glycerol-3-phosphate 3-phosphatidyltransferase, mitochondrial (PGS1, Q32NB8); Phosphatidylglycerophosphatase and protein-tyrosine phosphatase 1 (PTPMT1, Q8WUK0); Cardiolipin synthase (CRLS1, Q9UJA2); Glycerol-3-phosphate acyltransferase

## Genes in the diagram
GPAM

## Metabolites
Arachidonyl-CoA; CDP-DG(16:0/20:4(5Z,8Z,11Z,14Z)); Coenzyme A; Cytidine monophosphate; Cytidine triphosphate; Dihydroxyacetone phosphate; Glycerol 3-phosphate; Hydrogen Ion; LysoPA(16:0/0:0); NAD; NADH; PA(16:0/20:4(5Z,8Z,11Z,14Z)); PG(16:0/16:0); PGP(16:0/20:4(5Z,8Z,11Z,14Z)); Phosphate; Pyrophosphate; Water

## References
PMID 16678169, PMID 21173190, PMID 22409430, PMID 16460752, PMID 24549054, PMID 7772607, PMID 14702039, PMID 17974005